Anaplerotic Reactions in an organism or community that the file does not name
Subsystem of SRR9220556.asm1 (Gibbons-Lab/2021_microbiome_course_data), a genome-scale metabolic model of an organism or community that the file does not name. It holds 8 reactions and 11 genes.
The model file names no subsystems; reactions are grouped by the subsystem or pathway that their identifiers have in BiGG, VMH, KEGG or MetaCyc, so a group may be only a fragment of its pathway.

1. Isocitrate lyase (ICL), EC 4.1.3.1
   Isocitrate => Glyoxylate + Succinate  (cytosol)
   Genes: k141_135_131

2. Malate synthase (MALS), EC 2.3.3.9
   Acetyl-CoA + Glyoxylate + H2O => CoA + H+ + L-Malate  (cytosol)
   Genes: k141_106_3 or k141_135_132

3. Malic enzyme (NAD) (ME1), EC 1.1.1.38, 1.1.1.39
   L-Malate + NAD+ => CO2 + NADH + Pyruvate  (cytosol)
   Genes: k141_86_180 or k141_92_3

4. Malic enzyme (NADP) (ME2), EC 1.1.1.40
   L-Malate + NADP+ => CO2 + NADPH + Pyruvate  (cytosol)
   Genes: k141_86_180 or k141_92_3

5. Inorganic diphosphatase (PPA), EC 3.6.1.1
   H2O + Diphosphate => H+ + 2 Phosphate  (cytosol)
   Genes: k141_68_125 or k141_68_87 or k141_81_89 or k141_86_221

6. Inorganic triphosphatase (PPA2), EC 3.6.1.25
   H2O + Inorganic triphosphate => H+ + Phosphate + Diphosphate  (cytosol)
   Genes: k141_68_87 or k141_86_221

7. Phosphoenolpyruvate carboxylase (PPC), EC 4.1.1.31
   CO2 + H2O + Phosphoenolpyruvate => H+ + Oxaloacetate + Phosphate  (cytosol)
   Genes: k141_12_25

8. Phosphoenolpyruvate carboxykinase (PPCK), EC 4.1.1.49
   ATP + Oxaloacetate => ADP + CO2 + Phosphoenolpyruvate  (cytosol)
   Genes: k141_49_60

Genes: k141_135_131, k141_106_3, k141_135_132, k141_86_180, k141_92_3, k141_68_125, k141_68_87, k141_81_89, k141_86_221, k141_12_25, k141_49_60